Pathway: Metabolic pathways - Thermochaetoides thermophila (part 2 of 9)
KEGG pathway cthr01100
Organism: Thermochaetoides thermophila (Eukaryotes > Fungi > Ascomycetes > Sordariomycetes)
The steps and any description are KEGG's general ones. This genome's genes are matched to them by orthology.

[De novo purine biosynthesis, PRPP + glutamine => IMP (module M00048, complete in this genome)]
(4) 5'-Phosphoribosyl-N-formylglycinamide <=> 2-(Formamido)-N1-(5'-phosphoribosyl)acetamidine. ATP + 5'-Phosphoribosyl-N-formylglycinamide + L-Glutamine + H2O <=> ADP + Orthophosphate + 2-(Formamido)-N1-(5'-phosphoribosyl)acetamidine + L-Glutamate (R04463, EC 6.3.5.3). Catalysed by phosphoribosylformylglycinamidine synthase: CTHT_0031290.
(5) 2-(Formamido)-N1-(5'-phosphoribosyl)acetamidine <=> Aminoimidazole ribotide. ATP + 2-(Formamido)-N1-(5'-phosphoribosyl)acetamidine <=> ADP + Orthophosphate + Aminoimidazole ribotide (R04208, EC 6.3.3.1). Catalysed by phosphoribosylamine--glycine ligase / phosphoribosylformylglycinamidine cyclo-ligase: CTHT_0070180.
(6) Aminoimidazole ribotide <=> 5-Carboxyamino-1-(5-phospho-D-ribosyl)imidazole. Reaction R07404. No gene is listed for this step.
(7) 5-Carboxyamino-1-(5-phospho-D-ribosyl)imidazole <=> 1-(5-Phospho-D-ribosyl)-5-amino-4-imidazolecarboxylate. Reaction R07405. No gene is listed for this step.
Alternative to steps 6-7: Aminoimidazole ribotide <=> 1-(5-Phospho-D-ribosyl)-5-amino-4-imidazolecarboxylate. 1-(5-Phospho-D-ribosyl)-5-amino-4-imidazolecarboxylate <=> Aminoimidazole ribotide + CO2 (R04209, EC 4.1.1.21). Catalysed by phosphoribosylaminoimidazole carboxylase: CTHT_0054820.
(8) 1-(5-Phospho-D-ribosyl)-5-amino-4-imidazolecarboxylate <=> 1-(5'-Phosphoribosyl)-5-amino-4-(N-succinocarboxamide)-imidazole. ATP + 1-(5-Phospho-D-ribosyl)-5-amino-4-imidazolecarboxylate + L-Aspartate <=> ADP + Orthophosphate + 1-(5'-Phosphoribosyl)-5-amino-4-(N-succinocarboxamide)-imidazole (R04591, EC 6.3.2.6). Catalysed by phosphoribosylaminoimidazole-succinocarboxamide synthase: CTHT_0064510.
(9) 1-(5'-Phosphoribosyl)-5-amino-4-(N-succinocarboxamide)-imidazole <=> 1-(5'-Phosphoribosyl)-5-amino-4-imidazolecarboxamide. 1-(5'-Phosphoribosyl)-5-amino-4-(N-succinocarboxamide)-imidazole <=> Fumarate + 1-(5'-Phosphoribosyl)-5-amino-4-imidazolecarboxamide (R04559, EC 4.3.2.2). Catalysed by adenylosuccinate lyase: CTHT_0024020.
(10) 1-(5'-Phosphoribosyl)-5-amino-4-imidazolecarboxamide <=> 1-(5'-Phosphoribosyl)-5-formamido-4-imidazolecarboxamide. 10-Formyltetrahydrofolate + 1-(5'-Phosphoribosyl)-5-amino-4-imidazolecarboxamide <=> Tetrahydrofolate + 1-(5'-Phosphoribosyl)-5-formamido-4-imidazolecarboxamide (R04560, EC 2.1.2.3). Catalysed by phosphoribosylaminoimidazolecarboxamide formyltransferase / IMP cyclohydrolase: CTHT_0057880.
(11) 1-(5'-Phosphoribosyl)-5-formamido-4-imidazolecarboxamide <=> IMP. IMP + H2O <=> 1-(5'-Phosphoribosyl)-5-formamido-4-imidazolecarboxamide (R01127, EC 3.5.4.10). Catalysed by phosphoribosylaminoimidazolecarboxamide formyltransferase / IMP cyclohydrolase: CTHT_0057880.

[Glycolysis (Embden-Meyerhof pathway), glucose => pyruvate (module M00001, complete in this genome)]
(1) alpha-D-Glucose <=> alpha-D-Glucose 6-phosphate. ATP + alpha-D-Glucose <=> ADP + alpha-D-Glucose 6-phosphate (R01786, EC 2.7.1.1). Catalysed by hexokinase: CTHT_0014980, CTHT_0041180, CTHT_0057190.
(2) alpha-D-Glucose 6-phosphate <=> D-Fructose 6-phosphate. Reaction R13199 (CTHT_0035120), as in step 9 of module M00004.
(3) D-Fructose 6-phosphate <=> D-Fructose 1,6-bisphosphate. ATP + D-Fructose 6-phosphate <=> ADP + D-Fructose 1,6-bisphosphate (R00756, EC 2.7.1.11). Catalysed by 6-phosphofructokinase 1: CTHT_0014530.
(4) D-Fructose 1,6-bisphosphate <=> Glycerone phosphate + D-Glyceraldehyde 3-phosphate (R01068, EC 4.1.2.13). Catalysed by fructose-bisphosphate aldolase, class II: CTHT_0034890, CTHT_0050360.
(5) Glycerone phosphate <=> D-Glyceraldehyde 3-phosphate. D-Glyceraldehyde 3-phosphate <=> Glycerone phosphate (R01015, EC 5.3.1.1). Catalysed by triosephosphate isomerase (TIM): CTHT_0025650.
(6) D-Glyceraldehyde 3-phosphate <=> 3-Phospho-D-glyceroyl phosphate. D-Glyceraldehyde 3-phosphate + Orthophosphate + NAD+ <=> 3-Phospho-D-glyceroyl phosphate + NADH + H+ (R01061, EC 1.2.1.12). Catalysed by glyceraldehyde 3-phosphate dehydrogenase (phosphorylating): CTHT_0004880.
(7) 3-Phospho-D-glyceroyl phosphate <=> 3-Phospho-D-glycerate. ATP + 3-Phospho-D-glycerate <=> ADP + 3-Phospho-D-glyceroyl phosphate (R01512, EC 2.7.2.3). Catalysed by phosphoglycerate kinase: CTHT_0037370.
(8) 3-Phospho-D-glycerate <=> 2-Phospho-D-glycerate. 2-Phospho-D-glycerate <=> 3-Phospho-D-glycerate (R01518, EC 5.4.2.12). Catalysed by 2,3-bisphosphoglycerate-independent phosphoglycerate mutase: CTHT_0016420.
(9) 2-Phospho-D-glycerate <=> Phosphoenolpyruvate. 2-Phospho-D-glycerate <=> Phosphoenolpyruvate + H2O (R00658, EC 4.2.1.11). Catalysed by enolase 1/2/3: CTHT_0067300.
(10) Phosphoenolpyruvate <=> Pyruvate. ATP + Pyruvate <=> ADP + Phosphoenolpyruvate (R00200, EC 2.7.1.40). Catalysed by pyruvate kinase: CTHT_0017880.

[Methionine biosynthesis, aspartate => homoserine => methionine (module M00017, complete in this genome)]
(1) L-Aspartate <=> 4-Phospho-L-aspartate. ATP + L-Aspartate <=> ADP + 4-Phospho-L-aspartate (R00480, EC 2.7.2.4). Catalysed by aspartate kinase: CTHT_0067780.
(2) 4-Phospho-L-aspartate <=> L-Aspartate 4-semialdehyde. L-Aspartate 4-semialdehyde + Orthophosphate + NADP+ <=> 4-Phospho-L-aspartate + NADPH + H+ (R02291, EC 1.2.1.11). Catalysed by aspartate-semialdehyde dehydrogenase: CTHT_0014710.
(3) L-Aspartate 4-semialdehyde <=> L-Homoserine. L-Homoserine + NAD+ <=> L-Aspartate 4-semialdehyde + NADH + H+ (R01773, EC 1.1.1.3). Catalysed by homoserine dehydrogenase: CTHT_0043810. Alternatively: L-Homoserine + NADP+ <=> L-Aspartate 4-semialdehyde + NADPH + H+ (R01775, EC 1.1.1.3). Catalysed by homoserine dehydrogenase: CTHT_0043810.
(4) L-Homoserine <=> O-Succinyl-L-homoserine. Succinyl-CoA + L-Homoserine <=> CoA + O-Succinyl-L-homoserine (R01777, EC 2.3.1.46). Catalysed by homoserine O-acetyltransferase/O-succinyltransferase: CTHT_0038000.
(5) O-Succinyl-L-homoserine <=> L-Cystathionine. O-Succinyl-L-homoserine + L-Cysteine <=> L-Cystathionine + Succinate (R03260, EC 2.5.1.48). Catalysed by cystathionine gamma-synthase: CTHT_0048260, CTHT_0049670, CTHT_0057200.
(6) From the product of step 3: L-Homoserine <=> O-Phospho-L-homoserine. ATP + L-Homoserine <=> ADP + O-Phospho-L-homoserine (R01771, EC 2.7.1.39). Catalysed by homoserine kinase: CTHT_0062710.
(7) O-Phospho-L-homoserine <=> L-Cystathionine. Reaction R13363. No gene is listed for this step.
(8) L-Cystathionine <=> L-Homocysteine. L-Cystathionine + H2O <=> L-Homocysteine + Ammonia + Pyruvate (R01286, EC 4.4.1.13). Catalysed by cysteine-S-conjugate beta-lyase: CTHT_0034240.
(9) L-Homocysteine <=> L-Methionine. 5-Methyltetrahydropteroyltri-L-glutamate + L-Homocysteine <=> Tetrahydropteroyltri-L-glutamate + L-Methionine (R04405, EC 2.1.1.14). Catalysed by 5-methyltetrahydropteroyltriglutamate--homocysteine methyltransferase: CTHT_0023250.

[Deoxyribonucleotide biosynthesis, ADP/GDP/CDP/UDP => dATP/dGTP/dCTP/dUTP (module M00053, complete in this genome)]
(1) ADP <=> dADP. dADP + Thioredoxin disulfide + H2O <=> Thioredoxin + ADP (R02017, EC 1.17.4.1). Catalysed by ribonucleoside-diphosphate reductase subunit M1: CTHT_0007080; ribonucleoside-diphosphate reductase subunit M2: CTHT_0071060.
(2) dADP <=> dATP. ATP + dADP <=> ADP + dATP (R01137, EC 2.7.4.6). Catalysed by nucleoside-diphosphate kinase: CTHT_0064950.
(3) New starting compound: GDP <=> dGDP. dGDP + Thioredoxin disulfide + H2O <=> GDP + Thioredoxin (R02019, EC 1.17.4.1). Catalysed by ribonucleoside-diphosphate reductase subunit M1: CTHT_0007080; ribonucleoside-diphosphate reductase subunit M2: CTHT_0071060.
(4) dGDP <=> dGTP. ATP + dGDP <=> ADP + dGTP (R01857, EC 2.7.4.6). Catalysed by nucleoside-diphosphate kinase: CTHT_0064950.
(5) New starting compound: CDP <=> dCDP. dCDP + Thioredoxin disulfide + H2O <=> Thioredoxin + CDP (R02024, EC 1.17.4.1). Catalysed by ribonucleoside-diphosphate reductase subunit M1: CTHT_0007080; ribonucleoside-diphosphate reductase subunit M2: CTHT_0071060.
(6) dCDP <=> dCTP. ATP + dCDP <=> ADP + dCTP (R02326, EC 2.7.4.6). Catalysed by nucleoside-diphosphate kinase: CTHT_0064950.
(7) New starting compound: UDP <=> dUDP. dUDP + Thioredoxin disulfide + H2O <=> Thioredoxin + UDP (R02018, EC 1.17.4.1). Catalysed by ribonucleoside-diphosphate reductase subunit M1: CTHT_0007080; ribonucleoside-diphosphate reductase subunit M2: CTHT_0071060.
(8) dUDP <=> dUTP. ATP + dUDP <=> ADP + dUTP (R02331, EC 2.7.4.6). Catalysed by nucleoside-diphosphate kinase: CTHT_0064950.

[Methionine salvage pathway (module M00034, complete in this genome)]
(1) L-Methionine <=> S-Adenosyl-L-methionine. Orthophosphate + Diphosphate + S-Adenosyl-L-methionine <=> ATP + L-Methionine + H2O (R00177, EC 2.5.1.6). Catalysed by S-adenosylmethionine synthetase: CTHT_0009260.
(2) S-Adenosyl-L-methionine <=> S-Adenosylmethioninamine. S-Adenosyl-L-methionine + H+ <=> S-Adenosylmethioninamine + CO2 (R00178, EC 4.1.1.50). Catalysed by S-adenosylmethionine decarboxylase: CTHT_0069110.
(3) S-Adenosylmethioninamine <=> 5'-Methylthioadenosine. S-Adenosylmethioninamine + Putrescine <=> 5'-Methylthioadenosine + Spermidine (R01920, EC 2.5.1.16). Catalysed by spermidine synthase: CTHT_0062570.
(4) 5'-Methylthioadenosine <=> 5-Methylthio-D-ribose. Reaction R01401. No gene is listed for this step.
(5) 5-Methylthio-D-ribose <=> S-Methyl-5-thio-D-ribose 1-phosphate. Reaction R04143. No gene is listed for this step.
Alternative to steps 4-5: 5'-Methylthioadenosine <=> S-Methyl-5-thio-D-ribose 1-phosphate. 5'-Methylthioadenosine + Orthophosphate <=> Adenine + S-Methyl-5-thio-D-ribose 1-phosphate (R01402, EC 2.4.2.28). Catalysed by 5'-methylthioadenosine phosphorylase: CTHT_0044080.
(6) S-Methyl-5-thio-D-ribose 1-phosphate <=> S-Methyl-5-thio-D-ribulose 1-phosphate (R04420, EC 5.3.1.23). Catalysed by methylthioribose-1-phosphate isomerase: CTHT_0000140.
(7) S-Methyl-5-thio-D-ribulose 1-phosphate <=> 2,3-Diketo-5-methylthiopentyl-1-phosphate. S-Methyl-5-thio-D-ribulose 1-phosphate <=> 2,3-Diketo-5-methylthiopentyl-1-phosphate + H2O (R07392, EC 4.2.1.109). Catalysed by methylthioribulose-1-phosphate dehydratase: CTHT_0053580.
(8) 2,3-Diketo-5-methylthiopentyl-1-phosphate <=> 2-Hydroxy-3-keto-5-methylthiopentenyl-1-phosphate. Reaction R07393. No gene is listed for this step.
(9) 2-Hydroxy-3-keto-5-methylthiopentenyl-1-phosphate <=> 1,2-Dihydroxy-5-(methylthio)pent-1-en-3-one. Reaction R07394. No gene is listed for this step.
Alternative to steps 8-9: 2,3-Diketo-5-methylthiopentyl-1-phosphate <=> 1,2-Dihydroxy-5-(methylthio)pent-1-en-3-one. 2,3-Diketo-5-methylthiopentyl-1-phosphate + H2O <=> 1,2-Dihydroxy-5-(methylthio)pent-1-en-3-one + Orthophosphate (R07395, EC 3.1.3.77). Catalysed by enolase-phosphatase E1: CTHT_0023670.
(10) 1,2-Dihydroxy-5-(methylthio)pent-1-en-3-one <=> 4-Methylthio-2-oxobutanoic acid. 1,2-Dihydroxy-5-(methylthio)pent-1-en-3-one + Oxygen <=> 4-Methylthio-2-oxobutanoic acid + Formate (R07364, EC 1.13.11.54). Catalysed by 1,2-dihydroxy-3-keto-5-methylthiopentene dioxygenase: CTHT_0023910.
(11) 4-Methylthio-2-oxobutanoic acid => L-Methionine. Reaction R07396 or R12507. No gene is listed for this step.

[Gluconeogenesis, oxaloacetate => fructose-6P (module M00003, complete in this genome)]
(1) Oxaloacetate <=> Phosphoenolpyruvate. ATP + Oxaloacetate <=> ADP + Phosphoenolpyruvate + CO2 (R00341, EC 4.1.1.49). Catalysed by phosphoenolpyruvate carboxykinase (ATP): CTHT_0044390.
(2) Phosphoenolpyruvate <=> 2-Phospho-D-glycerate. Reaction R00658 (CTHT_0067300), as in step 9 of module M00001.
(3) 2-Phospho-D-glycerate <=> 3-Phospho-D-glycerate. Reaction R01518 (CTHT_0016420), as in step 8 of module M00001.
(4) 3-Phospho-D-glycerate <=> 3-Phospho-D-glyceroyl phosphate. Reaction R01512 (CTHT_0037370), as in step 7 of module M00001.
(5) 3-Phospho-D-glyceroyl phosphate <=> D-Glyceraldehyde 3-phosphate. Reaction R01061 (CTHT_0004880), as in step 6 of module M00001.
(6) D-Glyceraldehyde 3-phosphate <=> Glycerone phosphate. Reaction R01015 (CTHT_0025650), as in step 5 of module M00001.
(7) Glycerone phosphate + D-Glyceraldehyde 3-phosphate <=> D-Fructose 1,6-bisphosphate. Reaction R01068 (CTHT_0034890, CTHT_0050360), as in step 4 of module M00001.
(8) D-Fructose 1,6-bisphosphate <=> D-Fructose 6-phosphate. D-Fructose 1,6-bisphosphate + H2O <=> D-Fructose 6-phosphate + Orthophosphate (R00762, EC 3.1.3.11). Catalysed by fructose-1,6-bisphosphatase I: CTHT_0042460.

[Heme biosynthesis, animals and fungi, glycine => heme (module M00868, complete in this genome)]
(1) Glycine <=> 5-Aminolevulinate. Succinyl-CoA + Glycine <=> 5-Aminolevulinate + CoA + CO2 (R00830, EC 2.3.1.37). Catalysed by 5-aminolevulinate synthase: CTHT_0024010.
(2) 5-Aminolevulinate <=> Porphobilinogen. 2 5-Aminolevulinate <=> Porphobilinogen + 2 H2O (R00036, EC 4.2.1.24). Catalysed by porphobilinogen synthase: CTHT_0051940.
(3) Porphobilinogen <=> Hydroxymethylbilane. 4 Porphobilinogen + H2O <=> Hydroxymethylbilane + 4 Ammonia (R00084, EC 2.5.1.61). Catalysed by hydroxymethylbilane synthase: CTHT_0027800.
(4) Hydroxymethylbilane <=> Uroporphyrinogen III. Hydroxymethylbilane <=> Uroporphyrinogen III + H2O (R03165, EC 4.2.1.75). Catalysed by uroporphyrinogen-III synthase: CTHT_0048480.
(5) Uroporphyrinogen III <=> Coproporphyrinogen III. Uroporphyrinogen III <=> Coproporphyrinogen III + 4 CO2 (R03197, EC 4.1.1.37). Catalysed by uroporphyrinogen decarboxylase: CTHT_0053660.
(6) Coproporphyrinogen III <=> Protoporphyrinogen IX. Coproporphyrinogen III + Oxygen <=> Protoporphyrinogen IX + 2 CO2 + 2 H2O (R03220, EC 1.3.3.3). Catalysed by coproporphyrinogen III oxidase: CTHT_0005000.
(7) Protoporphyrinogen IX <=> Protoporphyrin. Protoporphyrinogen IX + 3 Oxygen <=> Protoporphyrin + 3 Hydrogen peroxide (R03222, EC 1.3.3.4). Catalysed by protoporphyrinogen/coproporphyrinogen III oxidase: CTHT_0057670.
(8) Protoporphyrin <=> Heme. Protoporphyrin + Fe2+ <=> Heme + 2 H+ (R00310, EC 4.98.1.1). Catalysed by protoporphyrin/coproporphyrin ferrochelatase: CTHT_0032910.

[Shikimate pathway, phosphoenolpyruvate + erythrose-4P => chorismate (module M00022, complete in this genome)]
(1) Phosphoenolpyruvate + D-Erythrose 4-phosphate <=> 2-Dehydro-3-deoxy-D-arabino-heptonate 7-phosphate. Phosphoenolpyruvate + D-Erythrose 4-phosphate + H2O <=> 2-Dehydro-3-deoxy-D-arabino-heptonate 7-phosphate + Orthophosphate (R01826, EC 2.5.1.54). Catalysed by 3-deoxy-7-phosphoheptulonate synthase: CTHT_0044960, CTHT_0058840, CTHT_0059500.
(2) 2-Dehydro-3-deoxy-D-arabino-heptonate 7-phosphate <=> 3-Dehydroquinate. 2-Dehydro-3-deoxy-D-arabino-heptonate 7-phosphate <=> 3-Dehydroquinate + Orthophosphate (R03083, EC 4.2.3.4). Catalysed by pentafunctional AROM polypeptide: CTHT_0008860.
(3) 3-Dehydroquinate <=> 3-Dehydroshikimate. 3-Dehydroquinate <=> 3-Dehydroshikimate + H2O (R03084, EC 4.2.1.10). Catalysed by 3-dehydroquinate dehydratase I: CTHT_0063230; 3-dehydroquinate dehydratase II: CTHT_0047990; pentafunctional AROM polypeptide: CTHT_0008860.
(4) 3-Dehydroshikimate <=> Shikimate. Shikimate + NADP+ <=> 3-Dehydroshikimate + NADPH + H+ (R02413, EC 1.1.1.25). Catalysed by pentafunctional AROM polypeptide: CTHT_0008860.
(5) Shikimate <=> Shikimate 3-phosphate. ATP + Shikimate <=> ADP + Shikimate 3-phosphate (R02412, EC 2.7.1.71). Catalysed by pentafunctional AROM polypeptide: CTHT_0008860.
(6) Shikimate 3-phosphate <=> 5-O-(1-Carboxyvinyl)-3-phosphoshikimate. Phosphoenolpyruvate + Shikimate 3-phosphate <=> Orthophosphate + 5-O-(1-Carboxyvinyl)-3-phosphoshikimate (R03460, EC 2.5.1.19). Catalysed by pentafunctional AROM polypeptide: CTHT_0008860.
(7) 5-O-(1-Carboxyvinyl)-3-phosphoshikimate <=> Chorismate. 5-O-(1-Carboxyvinyl)-3-phosphoshikimate <=> Chorismate + Orthophosphate (R01714, EC 4.2.3.5). Catalysed by chorismate synthase: CTHT_0015480.

[C5 isoprenoid biosynthesis, mevalonate pathway (module M00095, complete in this genome)]
(1) Acetyl-CoA <=> Acetoacetyl-CoA. 2 Acetyl-CoA <=> CoA + Acetoacetyl-CoA (R00238, EC 2.3.1.16, 2.3.1.9). Catalysed by acetyl-CoA C-acetyltransferase: CTHT_0034340, CTHT_0054890; acetyl-CoA acyltransferase 1: CTHT_0042470, CTHT_0045020, CTHT_0064710.
(2) Acetoacetyl-CoA + Acetyl-CoA <=> (S)-3-Hydroxy-3-methylglutaryl-CoA. (S)-3-Hydroxy-3-methylglutaryl-CoA + CoA <=> Acetyl-CoA + H2O + Acetoacetyl-CoA (R01978, EC 2.3.3.10). Catalysed by hydroxymethylglutaryl-CoA synthase: CTHT_0043740.
(3) (S)-3-Hydroxy-3-methylglutaryl-CoA <=> (R)-Mevalonate. (R)-Mevalonate + CoA + 2 NADP+ <=> (S)-3-Hydroxy-3-methylglutaryl-CoA + 2 NADPH + 2 H+ (R02082, EC 1.1.1.34). Catalysed by hydroxymethylglutaryl-CoA reductase (NADPH): CTHT_0055290.
(4) (R)-Mevalonate <=> (R)-5-Phosphomevalonate. ATP + (R)-Mevalonate <=> ADP + (R)-5-Phosphomevalonate (R02245, EC 2.7.1.36). Catalysed by mevalonate kinase: CTHT_0065480.
(5) (R)-5-Phosphomevalonate <=> (R)-5-Diphosphomevalonate. ATP + (R)-5-Phosphomevalonate <=> ADP + (R)-5-Diphosphomevalonate (R03245, EC 2.7.4.2). Catalysed by phosphomevalonate kinase: CTHT_0031080.
(6) (R)-5-Diphosphomevalonate <=> Isopentenyl diphosphate. ATP + (R)-5-Diphosphomevalonate <=> ADP + Orthophosphate + Isopentenyl diphosphate + CO2 (R01121, EC 4.1.1.33). Catalysed by diphosphomevalonate decarboxylase: CTHT_0020910.
(7) Isopentenyl diphosphate <=> Dimethylallyl diphosphate (R01123, EC 5.3.3.2). Catalysed by isopentenyl-diphosphate Delta-isomerase: CTHT_0033420.

[Tryptophan biosynthesis, chorismate => tryptophan (module M00023, complete in this genome)]
(1) Chorismate <=> Anthranilate. Chorismate + Ammonia <=> Anthranilate + Pyruvate + H2O (R00985, EC 4.1.3.27). Catalysed by anthranilate synthase component I: CTHT_0045450; anthranilate synthase / indole-3-glycerol phosphate synthase / phosphoribosylanthranilate isomerase: CTHT_0070860. Alternatively: Chorismate + L-Glutamine <=> Anthranilate + Pyruvate + L-Glutamate (R00986, EC 4.1.3.27). Catalysed by anthranilate synthase component I: CTHT_0045450; anthranilate synthase / indole-3-glycerol phosphate synthase / phosphoribosylanthranilate isomerase: CTHT_0070860.
(2) Anthranilate <=> N-(5-Phospho-D-ribosyl)anthranilate. N-(5-Phospho-D-ribosyl)anthranilate + Diphosphate <=> Anthranilate + 5-Phospho-alpha-D-ribose 1-diphosphate (R01073, EC 2.4.2.18). Catalysed by anthranilate phosphoribosyltransferase: CTHT_0034800.
(3) N-(5-Phospho-D-ribosyl)anthranilate <=> 1-(2-Carboxyphenylamino)-1-deoxy-D-ribulose 5-phosphate (R03509, EC 5.3.1.24). Catalysed by anthranilate synthase / indole-3-glycerol phosphate synthase / phosphoribosylanthranilate isomerase: CTHT_0070860.
(4) 1-(2-Carboxyphenylamino)-1-deoxy-D-ribulose 5-phosphate <=> Indoleglycerol phosphate. 1-(2-Carboxyphenylamino)-1-deoxy-D-ribulose 5-phosphate <=> Indoleglycerol phosphate + CO2 + H2O (R03508, EC 4.1.1.48). Catalysed by anthranilate synthase / indole-3-glycerol phosphate synthase / phosphoribosylanthranilate isomerase: CTHT_0070860.
(5) Indoleglycerol phosphate <=> L-Tryptophan. L-Serine + Indoleglycerol phosphate <=> L-Tryptophan + D-Glyceraldehyde 3-phosphate + H2O (R02722, EC 4.2.1.20). Catalysed by tryptophan synthase: CTHT_0000630.

[Ubiquinone biosynthesis, eukaryotes, 4-hydroxybenzoate + polyprenyl-PP => ubiquinone (module M00128, complete in this genome)]
(1) 4-Hydroxybenzoate + all-trans-Polyprenyl diphosphate <=> 4-Hydroxy-3-polyprenylbenzoate. all-trans-Polyprenyl diphosphate + 4-Hydroxybenzoate <=> 4-Hydroxy-3-polyprenylbenzoate + Diphosphate (R05000, EC 2.5.1.39). Catalysed by 4-hydroxybenzoate polyprenyltransferase: CTHT_0005080.
(2) 4-Hydroxy-3-polyprenylbenzoate <=> 3,4-Dihydroxy-5-polyprenylbenzoate. 4-Hydroxy-3-polyprenylbenzoate + 2 Reduced [2Fe-2S] ferredoxin + Oxygen + 2 H+ <=> 3,4-Dihydroxy-5-polyprenylbenzoate + 2 Oxidized [2Fe-2S] ferredoxin + H2O (R08770, EC 1.14.15.45). Catalysed by 4-hydroxy-3-polyprenylbenzoate 5-hydroxylase / 2-methoxy-6-polyprenylphenol 4-hydroxylase: CTHT_0057100.
(3) 3,4-Dihydroxy-5-polyprenylbenzoate <=> 3-Methoxy-4-hydroxy-5-polyprenylbenzoate. 3,4-Dihydroxy-5-polyprenylbenzoate + S-Adenosyl-L-methionine <=> 3-Methoxy-4-hydroxy-5-polyprenylbenzoate + S-Adenosyl-L-homocysteine (R08771, EC 2.1.1.114). Catalysed by polyprenyldihydroxybenzoate methyltransferase / 3-demethylubiquinol 3-O-methyltransferase: CTHT_0043890.
(4) 3-Methoxy-4-hydroxy-5-polyprenylbenzoate <=> 2-Polyprenyl-6-methoxyphenol. 3-Methoxy-4-hydroxy-5-polyprenylbenzoate <=> 2-Polyprenyl-6-methoxyphenol + CO2 (R08772, EC 4.1.1.130). Catalysed by 4-hydroxy-3-methoxy-5-polyprenylbenzoate decarboxylase: CTHT_0013130.
(5) 2-Polyprenyl-6-methoxyphenol <=> 2-Methoxy-6-all-trans-polyprenyl-1,4-benzoquinol. 2-Polyprenyl-6-methoxyphenol + 2 Reduced [2Fe-2S] ferredoxin + Oxygen + 2 H+ <=> 2-Methoxy-6-all-trans-polyprenyl-1,4-benzoquinol + 2 Oxidized [2Fe-2S] ferredoxin + H2O (R13426, EC 1.14.15.46). Catalysed by 4-hydroxy-3-polyprenylbenzoate 5-hydroxylase / 2-methoxy-6-polyprenylphenol 4-hydroxylase: CTHT_0057100.
(6) 2-Methoxy-6-all-trans-polyprenyl-1,4-benzoquinol <=> 5-Methoxy-2-methyl-3-(all-trans-polyprenyl)benzene-1,4-diol. S-Adenosyl-L-methionine + 2-Methoxy-6-all-trans-polyprenyl-1,4-benzoquinol <=> S-Adenosyl-L-homocysteine + 5-Methoxy-2-methyl-3-(all-trans-polyprenyl)benzene-1,4-diol (R09737, EC 2.1.1.201). Catalysed by 2-methoxy-6-polyprenyl-1,4-benzoquinol methylase: CTHT_0043520.
(7) 5-Methoxy-2-methyl-3-(all-trans-polyprenyl)benzene-1,4-diol => 2-Polyprenyl-3-methyl-6-methoxy-1,4-benzoquinone. Reaction R13456. No gene is listed for this step.
(8) 2-Polyprenyl-3-methyl-6-methoxy-1,4-benzoquinone <=> 2-Polyprenyl-3-methyl-5-hydroxy-6-methoxy-1,4-benzoquinone. Reaction R13408. No gene is listed for this step.
(9) 2-Polyprenyl-3-methyl-5-hydroxy-6-methoxy-1,4-benzoquinone <=> Ubiquinone. 2-Polyprenyl-3-methyl-5-hydroxy-6-methoxy-1,4-benzoquinone + S-Adenosyl-L-methionine <=> Ubiquinone + S-Adenosyl-L-homocysteine (R08781, EC 2.1.1.64). Catalysed by polyprenyldihydroxybenzoate methyltransferase / 3-demethylubiquinol 3-O-methyltransferase: CTHT_0043890.

[Glyoxylate cycle (module M00012, complete in this genome)]
(1) Acetyl-CoA + Oxaloacetate <=> Citrate. Reaction R00351 (CTHT_0008530, CTHT_0010810), as in step 1 of module M00009.
(2) Citrate <=> cis-Aconitate. Reaction R01325 (CTHT_0048840), as in step 2 of module M00009.
(3) cis-Aconitate <=> Isocitrate. Reaction R01900 (CTHT_0048840), as in step 2 of module M00009.
(4) Isocitrate <=> Glyoxylate. Isocitrate <=> Succinate + Glyoxylate (R00479, EC 4.1.3.1). Catalysed by isocitrate/methylisocitrate lyase: CTHT_0010800, CTHT_0062350.
(5) Acetyl-CoA + Glyoxylate <=> (S)-Malate. (S)-Malate + CoA <=> Acetyl-CoA + H2O + Glyoxylate (R00472, EC 2.3.3.9). Catalysed by malate synthase: CTHT_0012510.
(6) (S)-Malate <=> Oxaloacetate. Reaction R00342 (CTHT_0032190, CTHT_0070260), as in step 10 of module M00009.

[Pyrimidine deoxyribonucleotide biosynthesis, UDP => dTTP (module M00938, complete in this genome)]
(1) UDP <=> dUDP. Reaction R02018 (CTHT_0007080, CTHT_0071060), as in step 7 of module M00053.
(2) dUDP <=> dUTP. Reaction R02331 (CTHT_0064950), as in step 8 of module M00053.
(3) dUTP <=> dUMP. dUTP + H2O <=> dUMP + Diphosphate (R02100, EC 3.6.1.23). Catalysed by dUTP diphosphatase: CTHT_0061030.
(4) dUMP <=> dTMP. dUMP + 5,10-Methylenetetrahydrofolate <=> Dihydrofolate + dTMP (R02101, EC 2.1.1.45). Catalysed by thymidylate synthase: CTHT_0019530.
(5) dTMP <=> dTDP. ATP + dTMP <=> ADP + dTDP (R02094, EC 2.7.4.9). Catalysed by dTMP kinase: CTHT_0050470.
(6) dTDP <=> dTTP. ATP + dTDP <=> ADP + dTTP (R02093, EC 2.7.4.6). Catalysed by nucleoside-diphosphate kinase: CTHT_0064950.

[Ornithine biosynthesis, glutamate => ornithine (module M00028, complete in this genome)]
(1) L-Glutamate <=> N-Acetyl-L-glutamate. Acetyl-CoA + L-Glutamate <=> CoA + N-Acetyl-L-glutamate (R00259, EC 2.3.1.1). Catalysed by amino-acid N-acetyltransferase: CTHT_0032970; glutamate N-acetyltransferase / amino-acid N-acetyltransferase: CTHT_0066530.
(2) N-Acetyl-L-glutamate <=> N-Acetyl-L-glutamate 5-phosphate. ATP + N-Acetyl-L-glutamate <=> ADP + N-Acetyl-L-glutamate 5-phosphate (R02649, EC 2.7.2.8). Catalysed by N-acetyl-gamma-glutamyl-phosphate reductase / acetylglutamate kinase: CTHT_0014810.
(3) N-Acetyl-L-glutamate 5-phosphate <=> N-Acetyl-L-glutamate 5-semialdehyde. N-Acetyl-L-glutamate 5-semialdehyde + Orthophosphate + NADP+ <=> N-Acetyl-L-glutamate 5-phosphate + NADPH + H+ (R03443, EC 1.2.1.38). Catalysed by N-acetyl-gamma-glutamyl-phosphate reductase / acetylglutamate kinase: CTHT_0014810.
(4) N-Acetyl-L-glutamate 5-semialdehyde <=> N-Acetylornithine. N-Acetylornithine + 2-Oxoglutarate <=> N-Acetyl-L-glutamate 5-semialdehyde + L-Glutamate (R02283, EC 2.6.1.11). Catalysed by acetylornithine aminotransferase: CTHT_0015760.
(5) N-Acetylornithine <=> L-Ornithine. N-Acetylornithine + L-Glutamate <=> L-Ornithine + N-Acetyl-L-glutamate (R02282, EC 2.3.1.35). Catalysed by glutamate N-acetyltransferase / amino-acid N-acetyltransferase: CTHT_0066530.

[Guanine ribonucleotide biosynthesis, IMP => GDP,GTP (module M00050, complete in this genome)]
(1) IMP <=> Xanthosine 5'-phosphate. IMP + NAD+ + H2O <=> Xanthosine 5'-phosphate + NADH + H+ (R01130, EC 1.1.1.205). Catalysed by IMP dehydrogenase: CTHT_0060430.
(2) Xanthosine 5'-phosphate <=> GMP. ATP + Xanthosine 5'-phosphate + Ammonia <=> AMP + Diphosphate + GMP (R01230, EC 6.3.5.2). Catalysed by GMP synthase (glutamine-hydrolysing): CTHT_0036600. Alternatively: ATP + Xanthosine 5'-phosphate + L-Glutamine + H2O <=> AMP + Diphosphate + GMP + L-Glutamate (R01231, EC 6.3.5.2). Catalysed by GMP synthase (glutamine-hydrolysing): CTHT_0036600.
(3) GMP <=> GDP. ATP + GMP <=> ADP + GDP (R00332, EC 2.7.4.8). Catalysed by guanylate kinase: CTHT_0035690.
(4) GDP <=> GTP. ATP + GDP <=> ADP + GTP (R00330, EC 2.7.4.6). Catalysed by nucleoside-diphosphate kinase: CTHT_0064950.

[Pyrimidine ribonucleotide biosynthesis, UMP => UDP/UTP,CDP/CTP (module M00052, complete in this genome)]
(1) UMP <=> UDP. ATP + UMP <=> ADP + UDP (R00158, EC 2.7.4.14). Catalysed by UMP-CMP kinase: CTHT_0054350.
(2) UDP <=> UTP. ATP + UDP <=> ADP + UTP (R00156, EC 2.7.4.6). Catalysed by nucleoside-diphosphate kinase: CTHT_0064950.
(3) UTP <=> CTP. ATP + UTP + Ammonia <=> ADP + Orthophosphate + CTP (R00571, EC 6.3.4.2). Catalysed by CTP synthase: CTHT_0000390. Alternatively: ATP + UTP + L-Glutamine + H2O <=> ADP + Orthophosphate + CTP + L-Glutamate (R00573, EC 6.3.4.2). Catalysed by CTP synthase: CTHT_0000390.
(4) CTP <=> CDP. ATP + CDP <=> ADP + CTP (R00570, EC 2.7.4.6). Catalysed by nucleoside-diphosphate kinase: CTHT_0064950.

[C1-unit interconversion, eukaryotes (module M00141, complete in this genome)]
(1) Tetrahydrofolate <=> 5,10-Methylenetetrahydrofolate. 5,10-Methylenetetrahydrofolate + Glycine + H2O <=> Tetrahydrofolate + L-Serine (R00945, EC 2.1.2.1). Catalysed by glycine hydroxymethyltransferase: CTHT_0016310, CTHT_0047070.
(2) 5,10-Methylenetetrahydrofolate <=> 5,10-Methenyltetrahydrofolate. 5,10-Methylenetetrahydrofolate + NADP+ <=> 5,10-Methenyltetrahydrofolate + NADPH (R01220, EC 1.5.1.5). Catalysed by methylenetetrahydrofolate dehydrogenase (NADP+) / methenyltetrahydrofolate cyclohydrolase / formyltetrahydrofolate synthetase: CTHT_0045900. Alternatively: 5,10-Methylenetetrahydrofolate + NAD+ <=> 5,10-Methenyltetrahydrofolate + NADH (R01218, EC 1.5.1.15). Catalysed by methylenetetrahydrofolate dehydrogenase (NAD+): CTHT_0009210.
(3) 5,10-Methenyltetrahydrofolate <=> 10-Formyltetrahydrofolate. 5,10-Methenyltetrahydrofolate + H2O <=> 10-Formyltetrahydrofolate + H+ (R01655, EC 3.5.4.9). Catalysed by methylenetetrahydrofolate dehydrogenase (NADP+) / methenyltetrahydrofolate cyclohydrolase / formyltetrahydrofolate synthetase: CTHT_0045900.
(4) 10-Formyltetrahydrofolate <=> Tetrahydrofolate. Tetrahydrofolate + Formate + ATP <=> ADP + Orthophosphate + 10-Formyltetrahydrofolate (R00943, EC 6.3.4.3). Catalysed by methylenetetrahydrofolate dehydrogenase (NADP+) / methenyltetrahydrofolate cyclohydrolase / formyltetrahydrofolate synthetase: CTHT_0045900.

[Sphingosine biosynthesis (module M00099, complete in this genome)]
(1) Palmitoyl-CoA <=> 3-Dehydrosphinganine. Palmitoyl-CoA + L-Serine <=> 3-Dehydrosphinganine + CoA + CO2 (R01281, EC 2.3.1.50). Catalysed by serine palmitoyltransferase: CTHT_0017610, CTHT_0026500.
(2) 3-Dehydrosphinganine <=> Sphinganine. Sphinganine + NADP+ <=> 3-Dehydrosphinganine + NADPH + H+ (R02978, EC 1.1.1.102). Catalysed by 3-dehydrosphinganine reductase: CTHT_0022810.
(3) Sphinganine <=> Dihydroceramide. Acyl-CoA + Sphinganine <=> CoA + Dihydroceramide (R06517, EC 2.3.1.297). Catalysed by very-long-chain ceramide synthase: CTHT_0011030, CTHT_0027250.
(4) Dihydroceramide <=> N-Acylsphingosine. Dihydroceramide + 2 Ferrocytochrome b5 + Oxygen + 2 H+ <=> N-Acylsphingosine + 2 Ferricytochrome b5 + 2 H2O (R06519, EC 1.14.19.17). Catalysed by sphingolipid 4-desaturase/C4-monooxygenase: CTHT_0063770.
(5) N-Acylsphingosine <=> Sphingosine. N-Acylsphingosine + H2O <=> Fatty acid + Sphingosine (R01494, EC 3.5.1.23). Catalysed by neutral ceramidase: CTHT_0041230, CTHT_0052330.

[N-glycan precursor trimming (module M00073, complete in this genome)]
(1) (Glc)3 (GlcNAc)2 (Man)9 (Asn)1 <=> (Glc)2 (GlcNAc)2 (Man)9 (Asn)1. H2O + G00009 <=> beta-D-Glucose + G00171 (R05979, EC 3.2.1.106). Catalysed by mannosyl-oligosaccharide glucosidase: CTHT_0061620.
(2) (Glc)2 (GlcNAc)2 (Man)9 (Asn)1 <=> (Glc)1 (GlcNAc)2 (Man)9 (Asn)1. H2O + G00171 <=> D-Glucose + G00010 (R05980, EC 3.2.1.207). Catalysed by mannosyl-oligosaccharide alpha-1,3-glucosidase: CTHT_0064960.
(3) (Glc)1 (GlcNAc)2 (Man)9 (Asn)1 <=> (GlcNAc)2 (Man)9 (Asn)1. H2O + G00010 <=> D-Glucose + G00011 (R05981, EC 3.2.1.207). Catalysed by mannosyl-oligosaccharide alpha-1,3-glucosidase: CTHT_0064960.
